Reactions with no subsystem in Lacticaseibacillus rhamnosus (part 1 of 3)
Subsystem of Lactobacillus rhamnosus strain 979_LRHA (Tjmoutinho/Lactobacillus), a genome-scale metabolic model of Lacticaseibacillus rhamnosus. It holds 301 reactions and 225 genes.

1. N-Acyl-L-aspartate amidohydrolase (rxn00390_c), EC 3.5.1.15
   H2O + N-Acyl-L-aspartate <=> L-Aspartate + Carboxylic acid  (cytosol)
   Genes: 47715__SBML_DOTsSBML_DOT__peg_._2483

2. aminopeptidase (rxn12637_c), EC 3.4.13.18
   H2O + gly-asp-L <=> Glycine + L-Aspartate  (cytosol)
   Genes: 47715__SBML_DOTsSBML_DOT__peg_._1955 or (47715__SBML_DOTsSBML_DOT__peg_._1762 or 47715__SBML_DOTsSBML_DOT__peg_._1815)

3. Gly-Phe aminopeptidase (rxn12846_c), EC 3.4.11.2
   H2O + Gly-Phe <=> Glycine + L-Phenylalanine  (cytosol)
   Genes: 47715__SBML_DOTsSBML_DOT__peg_._1955 or (47715__SBML_DOTsSBML_DOT__peg_._1762 or 47715__SBML_DOTsSBML_DOT__peg_._1815)

4. aminopeptidase (rxn12641_c), EC 3.4.13.18
   H2O + L-alanylglycine <=> Glycine + L-Alanine  (cytosol)
   Genes: 47715__SBML_DOTsSBML_DOT__peg_._1955 or (47715__SBML_DOTsSBML_DOT__peg_._1762 or 47715__SBML_DOTsSBML_DOT__peg_._1815)

5. Gly-Try aminopeptidase (rxn12847_c), EC 3.4.11.2
   H2O + Gly-Tyr <=> Glycine + L-Tyrosine  (cytosol)
   Genes: 47715__SBML_DOTsSBML_DOT__peg_._1955 or (47715__SBML_DOTsSBML_DOT__peg_._1762 or 47715__SBML_DOTsSBML_DOT__peg_._1815)

6. aminopeptidase (rxn12646_c), EC 3.4.13.18
   H2O + Gly-Gln <=> Glycine + L-Glutamine  (cytosol)
   Genes: 47715__SBML_DOTsSBML_DOT__peg_._1955 or (47715__SBML_DOTsSBML_DOT__peg_._1762 or 47715__SBML_DOTsSBML_DOT__peg_._1815)

7. Gly-Cys aminopeptidase (rxn12844_c), EC 3.4.11.2
   H2O + Gly-Cys <=> Glycine + L-Cysteine  (cytosol)
   Genes: 47715__SBML_DOTsSBML_DOT__peg_._1955 or (47715__SBML_DOTsSBML_DOT__peg_._1762 or 47715__SBML_DOTsSBML_DOT__peg_._1815)

8. methionyl aminopeptidase (rxn12634_c)
   H2O + gly-glu-L <=> L-Glutamate + Glycine  (cytosol)
   Genes: 47715__SBML_DOTsSBML_DOT__peg_._1955 or (47715__SBML_DOTsSBML_DOT__peg_._1762 or 47715__SBML_DOTsSBML_DOT__peg_._1815)

9. 10-Formyltetrahydrofolate:L-glutamate ligase (ADP-forming) (rxn01210_c), EC 6.3.2.12, 6.3.2.17
   ATP + L-Glutamate + 10-Formyltetrahydrofolate => ADP + Phosphate + H+ + 10-Formyl-THF-L-glutamate  (cytosol)
   Genes: 47715__SBML_DOTsSBML_DOT__peg_._1488 and 47715__SBML_DOTsSBML_DOT__peg_._1488

10. methionyl aminopeptidase (rxn12640_c)
   H2O + ala-L-glu-L <=> L-Glutamate + L-Alanine  (cytosol)
   Genes: 47715__SBML_DOTsSBML_DOT__peg_._1955 or (47715__SBML_DOTsSBML_DOT__peg_._1762 or 47715__SBML_DOTsSBML_DOT__peg_._1815)

11. 4-Hydroxy-L-glutamate:2-oxoglutarate aminotransferase (rxn02339_c), EC 2.6.1.23
   2-Oxoglutarate + 4-Hydroxy-L-glutamate <=> L-Glutamate + 4-Hydroxy-2-oxoglutarate  (cytosol)
   Genes: 47715__SBML_DOTsSBML_DOT__peg_._1816 or 47715__SBML_DOTsSBML_DOT__peg_._2004

12. ATP:L-glutamate 1-phosphotransferase (rxn00181_c), EC 2.7.2.13
   ATP + L-Glutamate + H+ <=> ADP + L-Glutamyl 1-phosphate  (cytosol)
   Genes: 47715__SBML_DOTsSBML_DOT__peg_._437

13. GramPositiveBiomass auto biomass (bio1)
   41.2914 ATP + 0.00793966 NAD + 0.00793966 NADP + 0.00793966 CoA + 0.00793966 FAD + 0.00793966 Pyridoxal phosphate + 0.00793966 S-Adenosyl-L-methionine + 0.261005 L-Glutamate + 0.00793966 Heme + 0.00793966 Mn2+ + 0.409331 Glycine + 0.00793966 Zn2+ + 0.267561 L-Alanine + 0.0424026 GTP + 0.323695 L-Lysine + 0.148326 L-Aspartate + 0.00793966 GSH + 0.00793966 Sulfate + 0.193398 L-Arginine + 0.0261242 CTP + 0.261005 L-Glutamine + 0.216753 L-Serine + 0.00793966 TPP + 0.00793966 Cu2+ + 0.113498 L-Methionine + 0.0282247 UTP + 0.00793966 Ca2+ + 0.0544956 L-Tryptophan + 0.176189 L-Phenylalanine + 41.257 H+ + 0.11104 L-Tyrosine + 0.056954 L-Cysteine + 0.00793966 Tetrahydrofolate + 0.00793966 Cl- + 0.34746 L-Leucine + 0.0143536 dATP + 0.00793966 Putrescine + 0.0819482 L-Histidine + 0.161028 L-Proline + 0.148326 L-Asparagine + 0.00793966 Co2+ + 0.307716 L-Valine + 0.186842 L-Threonine + 0.00793966 Calomide + 0.00793966 10-Formyltetrahydrofolate + 0.00793966 K+ + 0.00793966 Riboflavin + 0.0125208 dGTP + 0.00793966 Mg + 0.00793966 Spermidine + 0.270429 L-Isoleucine + 0.00793966 5-Methyltetrahydrofolate + 0.0125208 dCTP + 0.0143536 TTP + 0.00793966 Siroheme + 0.00180606 Bactoprenyl diphosphate + 0.00793966 Fe2+ + 0.00793966 fe3 + 0.00180606 tcam + 0.00793966 ACP + 0.00793966 2-Demethylmenaquinone 8 + 0.00793966 Menaquinone 8 + 0.00858713 phosphatidylethanolamine dioctadecanoyl + 0.00858713 Phosphatidylglycerol dioctadecanoyl + 0.00793966 Ubiquinone-8 + 0.00180606 Peptidoglycan polymer (n subunits) + 0.00180606 glycerol teichoic acid (n=45), linked, unsubstituted + 0.00180606 glycerol teichoic acid (n=45), linked, D-ala substituted + 0.00180606 glycerol teichoic acid (n=45), linked, glucose substituted + 0.00858713 Diisoheptadecanoylphosphatidylethanolamine + 0.00858713 Dianteisoheptadecanoylphosphatidylethanolamine + 0.00858713 Diisoheptadecanoylphosphatidylglycerol + 0.00858713 Dianteisoheptadecanoylphosphatidylglycerol + 0.00180606 Stearoyllipoteichoic acid (n=24), linked, unsubstituted + 0.00180606 Isoheptadecanoyllipoteichoic acid (n=24), linked, unsubstituted + 0.00180606 Anteisoheptadecanoyllipoteichoic acid (n=24), linked, unsubstituted + 0.00180606 Stearoyllipoteichoic acid (n=24), linked, glucose substituted + 0.00180606 Isoheptadecanoyllipoteichoic acid (n=24), linked, glucose substituted + 0.00180606 Anteisoheptadecanoyllipoteichoic acid (n=24), linked, glucose substituted + 0.00180606 Stearoyllipoteichoic acid (n=24), linked, N-acetyl-D-glucosamine + 0.00180606 Isoheptadecanoyllipoteichoic acid (n=24), linked, N-acetyl-D-glucosamine + 0.00180606 Anteisoheptadecanoyllipoteichoic acid (n=24), linked, N-acetyl-D-glucosamine + 0.00180606 Stearoyllipoteichoic acid (n=24), linked, D-alanine substituted + 0.00180606 Isoheptadecanoyllipoteichoic acid (n=24), linked, D-alanine substituted + 0.00180606 Anteisoheptadecanoyllipoteichoic acid (n=24), linked, D-alanine substituted + 0.00858713 Stearoylcardiolipin (B. subtilis) + 0.00858713 Isoheptadecanoylcardiolipin (B. subtilis) + 0.00858713 Anteisoheptadecanoylcardiolipin (B. subtilis) + Protein biosynthesis + DNA replication + RNA transcription => 45.354 H2O + 41.257 ADP + 41.2491 Phosphate + 0.184895 PPi + 0.00793966 Dimethylbenzimidazole + 0.00793966 Cobinamide + Biomass + 0.00793966 apo-ACP + 0.00722423 Peptidoglycan polymer (n-1 subunits)  (cytosol)

14. Peptidoglycan subunit synthesis (rxn10199_c)
   Undecaprenyl-diphospho-N-acetylmuramoyl--N-acetylglucosamine-L-ala-D-glu-meso-2-6-diaminopimeloyl-D-ala-D-ala + Peptidoglycan polymer (n-1 subunits) <=> Bactoprenyl diphosphate + Peptidoglycan polymer (n subunits)  (cytosol)
   Genes: 47715__SBML_DOTsSBML_DOT__peg_._1411 or 47715__SBML_DOTsSBML_DOT__peg_._2009 or 47715__SBML_DOTsSBML_DOT__peg_._2709

15. Teichoic acid (glucose substituted) export (rxn10195_c), EC 3.6.3.40
   Prenol-45n teichoic acid-glucose substituted + Peptidoglycan polymer (n-1 subunits) => H+ + Undecaprenylphosphate + glycerol teichoic acid (n=45), linked, glucose substituted  (cytosol)

16. Teichoic acid (D-alanine substituted) export (rxn10196_c), EC 3.6.3.40
   Prenol-45n teichoic acid-alanine substituted + Peptidoglycan polymer (n-1 subunits) => H+ + Undecaprenylphosphate + glycerol teichoic acid (n=45), linked, D-ala substituted  (cytosol)

17. Teichoic acid (unsubstituted) export (rxn10194_c), EC 3.6.3.40
   Prenol-45n teichoic acid + Peptidoglycan polymer (n-1 subunits) => H+ + Undecaprenylphosphate + glycerol teichoic acid (n=45), linked, unsubstituted  (cytosol)

18. methionyl aminopeptidase (rxn12644_c)
   H2O + ala-L-Thr-L <=> L-Alanine + L-Threonine  (cytosol)
   Genes: 47715__SBML_DOTsSBML_DOT__peg_._1955 or (47715__SBML_DOTsSBML_DOT__peg_._1762 or 47715__SBML_DOTsSBML_DOT__peg_._1815)

19. aminopeptidase (rxn12639_c), EC 3.4.13.18
   H2O + Ala-Gln <=> L-Alanine + L-Glutamine  (cytosol)
   Genes: 47715__SBML_DOTsSBML_DOT__peg_._1955 or (47715__SBML_DOTsSBML_DOT__peg_._1762 or 47715__SBML_DOTsSBML_DOT__peg_._1815)

20. aminopeptidase (rxn12633_c), EC 3.4.13.18
   H2O + ala-L-asp-L <=> L-Alanine + L-Aspartate  (cytosol)
   Genes: 47715__SBML_DOTsSBML_DOT__peg_._1955 or (47715__SBML_DOTsSBML_DOT__peg_._1762 or 47715__SBML_DOTsSBML_DOT__peg_._1815)

21. aminopeptidase (rxn12642_c), EC 3.4.13.18
   H2O + Ala-His <=> L-Alanine + L-Histidine  (cytosol)
   Genes: 47715__SBML_DOTsSBML_DOT__peg_._1955 or (47715__SBML_DOTsSBML_DOT__peg_._1762 or 47715__SBML_DOTsSBML_DOT__peg_._1815)

22. methionyl aminopeptidase (rxn12636_c)
   H2O + H+ + met-L-ala-L <=> L-Alanine + L-Methionine  (cytosol)
   Genes: 47715__SBML_DOTsSBML_DOT__peg_._1955 or (47715__SBML_DOTsSBML_DOT__peg_._1762 or 47715__SBML_DOTsSBML_DOT__peg_._1815)

23. aminopeptidase (rxn12635_c), EC 3.4.13.18
   H2O + Gly-Met <=> Glycine + L-Methionine  (cytosol)
   Genes: 47715__SBML_DOTsSBML_DOT__peg_._1955 or (47715__SBML_DOTsSBML_DOT__peg_._1762 or 47715__SBML_DOTsSBML_DOT__peg_._1815)

24. Gly-Leu aminopeptidase (rxn12845_c), EC 3.4.11.2
   H2O + Gly-Leu <=> Glycine + L-Leucine  (cytosol)
   Genes: 47715__SBML_DOTsSBML_DOT__peg_._1955 or (47715__SBML_DOTsSBML_DOT__peg_._1762 or 47715__SBML_DOTsSBML_DOT__peg_._1815)

25. Glycodeoxycholate amidohydrolase (rxn03094_c), EC 3.5.1.24
   H2O + Glycodeoxycholate <=> Glycine + Deoxycholate  (cytosol)
   Genes: 47715__SBML_DOTsSBML_DOT__peg_._2034

26. methionyl aminopeptidase (rxn12645_c)
   H2O + gly-asn-L <=> Glycine + L-Asparagine  (cytosol)
   Genes: 47715__SBML_DOTsSBML_DOT__peg_._1955 or (47715__SBML_DOTsSBML_DOT__peg_._1762 or 47715__SBML_DOTsSBML_DOT__peg_._1815)

27. Taurodeoxycholate amidohydrolase (rxn03095_c), EC 3.5.1.24
   H2O + Taurodeoxycholate <=> Taurine + Deoxycholate  (cytosol)
   Genes: 47715__SBML_DOTsSBML_DOT__peg_._2034

28. N(alpha)-Benzyloxycarbonyl-L-leucine urethanehydrolase (rxn01854_c), EC 3.5.1.64
   H2O + H+ + N(alpha)-Benzyloxycarbonyl-L-leucine <=> CO2 + L-Leucine + Phenylcarbinol  (cytosol)
   Genes: 47715__SBML_DOTsSBML_DOT__peg_._752

29. L-Histidinol:NAD+ oxidoreductase (rxn00859_c), EC 1.1.1.23
   H2O + 2 NAD + L-Histidinol <=> 2 NADH + 3 H+ + L-Histidine  (cytosol)
   Genes: 47715__SBML_DOTsSBML_DOT__peg_._709

30. thiazole phosphate synthesis (rxn09310_c)
   ATP + L-Tyrosine + L-Cysteine + 1-deoxy-D-xylulose5-phosphate => H2O + CO2 + PPi + AMP + L-Alanine + 2 H+ + 4-Methyl-5--2-phosphoethyl-thiazole + 4-Hydroxy-benzylalcohol  (cytosol)
   Genes: 47715__SBML_DOTsSBML_DOT__peg_._855

31. O-Acylcarnitine acylhydrolase (rxn06062_c), EC 3.1.1.28
   H2O + O-Acylcarnitine <=> Carboxylic acid + H+ + Carnitine  (cytosol)
   Genes: 47715__SBML_DOTsSBML_DOT__peg_._598

32. Acyl-CoA hydrolase (rxn05824_c), EC 3.1.2.18, 3.1.2.19, 3.1.2.20
   H2O + Acyl-CoA <=> CoA + Carboxylic acid + 2 H+  (cytosol)
   Genes: 47715__SBML_DOTsSBML_DOT__peg_._2145

33. palmitoyl-lipoteichoic acid synthesis (n=24), linked, glucose substituted (rxn10298_c), EC 2.4.1.52
   24 UDP-glucose + Palmitoyllipoteichoic acid (n=24), linked, unsubstituted <=> 24 UDP + Palmitoyllipoteichoic acid (n=24), linked, glucose substituted  (cytosol)
   Genes: 47715__SBML_DOTsSBML_DOT__peg_._1165 or 47715__SBML_DOTsSBML_DOT__peg_._1166 or 47715__SBML_DOTsSBML_DOT__peg_._1818 or 47715__SBML_DOTsSBML_DOT__peg_._1819

34. FACOAL160(ISO) (rxn05250_c), EC 6.2.1.3
   ATP + CoA + fa6 => PPi + AMP + fa6coa  (cytosol)
   Genes: 47715__SBML_DOTsSBML_DOT__peg_._2199

35. 14-methyl-pentadecanoyl-ACP:[acyl-carrier-protein] transferase (rxn05456_c), EC 2.3.1.0
   CoA + 2 H+ + 14-methyl-pentadecanoyl-ACP <=> fa6coa + ACP  (cytosol)
   Genes: 47715__SBML_DOTsSBML_DOT__peg_._2083

36. [Acyl-carrier-protein] acetyltransferase (rxn05457_c)
   CoA + Myristoyl-ACP <=> Myristoyl-CoA + ACP  (cytosol)
   Genes: 47715__SBML_DOTsSBML_DOT__peg_._2083

37. stearyl-ACP:[acyl-carrier-protein] transferase (rxn05459_c), EC 2.3.1.3
   CoA + H+ + Octodecanoyl-ACP <=> strcoa + ACP  (cytosol)
   Genes: 47715__SBML_DOTsSBML_DOT__peg_._2083

38. 13-methyl-tetra-decanoyl-ACP:[acyl-carrier-protein] transferase (rxn05453_c), EC 2.3.1.0
   CoA + 2 H+ + 13-methyl-tetra-decanoyl-ACP <=> fa3coa + ACP  (cytosol)
   Genes: 47715__SBML_DOTsSBML_DOT__peg_._2083

39. 2-methylbutanoyl-CoA:[acyl-carrier-protein] transferase (rxn05358_c), EC 2.3.1.0
   2-Methylbutyryl-CoA + ACP <=> CoA + H+ + 2-methylbutyryl-ACP  (cytosol)
   Genes: 47715__SBML_DOTsSBML_DOT__peg_._2083

40. 4-methyl-3-oxo-hexanoyl-ACP:malonyl-[acyl-carrier-protein] C-acyltransferase (decarboxylating) (rxn05359_c), EC 2.3.1.0
   Malonyl-acyl-carrierprotein- + 2-methylbutyryl-ACP => CO2 + ACP + 4-methyl-3-oxo-hexanoyl-ACP  (cytosol)
   Genes: 47715__SBML_DOTsSBML_DOT__peg_._2081 and 47715__SBML_DOTsSBML_DOT__peg_._2086

41. 2-methylpropionyl-CoA:[acyl-carrier-protein] transferase (rxn05408_c), EC 2.3.1.0
   Isobutyryl-CoA + ACP <=> CoA + H+ + isobutyryl-ACP  (cytosol)
   Genes: 47715__SBML_DOTsSBML_DOT__peg_._2083

42. 2-methylpropionyl-ACP:malonyl-[acyl-carrier-protein] C-acyltransferase (decarboxylating) (rxn05409_c), EC 2.3.1.0
   Malonyl-acyl-carrierprotein- + isobutyryl-ACP => CO2 + ACP + 4-methyl-3-oxo-pentanoyl-ACP  (cytosol)
   Genes: 47715__SBML_DOTsSBML_DOT__peg_._2081 and 47715__SBML_DOTsSBML_DOT__peg_._2086

43. 14-methyl-hexa-decanoyl-ACP:[acyl-carrier-protein] transferase (rxn05452_c), EC 2.3.1.0
   CoA + 2 H+ + 14-methyl-hexa-decanoyl-ACP <=> fa12coa + ACP  (cytosol)
   Genes: 47715__SBML_DOTsSBML_DOT__peg_._2083

44. anteisoheptadecanoyl-1-acylglycerol-3-phosphate O-acyltransferase (rxn10215_c), EC 2.3.1.51
   fa12coa + 1-anteisoheptadecanoyl-sn-glycerol 3-phosphate => CoA + H+ + 1,2-dianteisoheptadecanoyl-sn-glycerol 3-phosphate  (cytosol)

45. anteisoheptadecanoyl-Diacylglycerol kinase (rxn10254_c), EC 2.7.1.107
   ATP + 1,2-Dianteisoheptadecanoyl-sn-glycerol <=> ADP + 1,2-dianteisoheptadecanoyl-sn-glycerol 3-phosphate  (cytosol)
   Genes: 47715__SBML_DOTsSBML_DOT__peg_._1988

46. anteisoheptadecanoyl-phosphatidate cytidylyltransferase (rxn10221_c), EC 2.7.7.41
   CTP + 1,2-dianteisoheptadecanoyl-sn-glycerol 3-phosphate <=> PPi + H+ + CDP-1,2-dianteisoheptadecanoylglycerol  (cytosol)
   Genes: 47715__SBML_DOTsSBML_DOT__peg_._2284

47. anteisoheptadecanoyl-CDPdiacylglycerol:sn-glycerol-3-phosphate 3-phosphatidyltransferase (rxn10260_c), EC 2.7.8.5
   Glycerol-3-phosphate + CDP-1,2-dianteisoheptadecanoylglycerol <=> CMP + Dianteisoheptadecanoylphosphatidylglycerophosphate  (cytosol)
   Genes: 47715__SBML_DOTsSBML_DOT__peg_._2731

48. anteisoheptadecanoyl-Phosphatidylglycerophosphate phosphohydrolase (rxn10266_c), EC 3.1.3.27
   H2O + Dianteisoheptadecanoylphosphatidylglycerophosphate => Phosphate + H+ + Dianteisoheptadecanoylphosphatidylglycerol  (cytosol)

49. anteisoheptadecanoyl-cardiolipin synthase (rxn10338_c)
   2 Dianteisoheptadecanoylphosphatidylglycerol => Glycerol + Anteisoheptadecanoylcardiolipin (B. subtilis)  (cytosol)

50. Glycerophosphodiester phosphodiesterase (Glycerophosphoglycerol) (rxn08669_c), EC 3.1.4.46
   H2O + Glycerophosphoglycerol <=> H+ + Glycerol-3-phosphate + Glycerol  (cytosol)
   Genes: 47715__SBML_DOTsSBML_DOT__peg_._1418 or 47715__SBML_DOTsSBML_DOT__peg_._2481 or 47715__SBML_DOTsSBML_DOT__peg_._2713

51. isopentadecanoyl-CDPdiacylglycerol:sn-glycerol-3-phosphate 3-phosphatidyltransferase (rxn10262_c), EC 2.7.8.5
   Glycerol-3-phosphate + CDP-1,2-diisopentadecanoylglycerol <=> CMP + Diisopentadecanoylphosphatidylglycerophosphate  (cytosol)
   Genes: 47715__SBML_DOTsSBML_DOT__peg_._2731

52. anteisopentadecanoyl-CDPdiacylglycerol:sn-glycerol-3-phosphate 3-phosphatidyltransferase (rxn10263_c), EC 2.7.8.5
   Glycerol-3-phosphate + CDP-1,2-dianteisopentadecanoylglycerol <=> CMP + Dianteisopentadecanoylphosphatidylglycerophosphate  (cytosol)
   Genes: 47715__SBML_DOTsSBML_DOT__peg_._2731

53. Phosphatidylglycerol synthase (n-C16:0) (rxn09111_c), EC 2.7.8.5
   Glycerol-3-phosphate + CDP-1,2-dihexadecanoylglycerol <=> CMP + Phosphatidylglycerophosphate dihexadecanoyl  (cytosol)
   Genes: 47715__SBML_DOTsSBML_DOT__peg_._2731

54. Phosphatidylglycerol synthase (n-C18:1) (rxn09114_c), EC 2.7.8.5
   Glycerol-3-phosphate + CDP-1,2-dioctadec-11-enoylglycerol <=> CMP + Phosphatidylglycerophosphate dioctadec-11-enoyl  (cytosol)
   Genes: 47715__SBML_DOTsSBML_DOT__peg_._2731

55. isohexadecanoyl-CDPdiacylglycerol:sn-glycerol-3-phosphate 3-phosphatidyltransferase (rxn10264_c), EC 2.7.8.5
   Glycerol-3-phosphate + CDP-1,2-diisohexadecanoylglycerol <=> CMP + Diisohexadecanoylphosphatidylglycerophosphate  (cytosol)
   Genes: 47715__SBML_DOTsSBML_DOT__peg_._2731

56. glycerol-3-phosphate dehydrogenase (menaquinone-8) (rxn08557_c), EC 1.1.99.5
   Glycerol-3-phosphate + Menaquinone 8 => Glycerone-phosphate + Menaquinol 8  (cytosol)
   Genes: 47715__SBML_DOTsSBML_DOT__peg_._3031

57. Phosphatidylglycerol synthase (n-C18:0) (rxn09113_c), EC 2.7.8.5
   Glycerol-3-phosphate + CDP-1,2-dioctadecanoylglycerol <=> CMP + Phosphatidylglycerophosphate dioctadecanoyl  (cytosol)
   Genes: 47715__SBML_DOTsSBML_DOT__peg_._2731

58. Phosphatidylglycerol synthase (n-C14:1) (rxn09110_c), EC 2.7.8.5
   Glycerol-3-phosphate + CDP-1,2-ditetradec-7-enoylglycerol <=> CMP + Phosphatidylglycerophosphate ditetradec-7-enoyl  (cytosol)
   Genes: 47715__SBML_DOTsSBML_DOT__peg_._2731

59. Phosphatidylglycerol synthase (n-C14:0) (rxn09109_c), EC 2.7.8.5
   Glycerol-3-phosphate + CDP-1,2-ditetradecanoylglycerol <=> CMP + Phosphatidylglycerophosphate ditetradecanoyl  (cytosol)
   Genes: 47715__SBML_DOTsSBML_DOT__peg_._2731

60. isoheptadecanoyl-CDPdiacylglycerol:sn-glycerol-3-phosphate 3-phosphatidyltransferase (rxn10259_c), EC 2.7.8.5
   Glycerol-3-phosphate + CDP-1,2-diisoheptadecanoylglycerol <=> CMP + Diisoheptadecanoylphosphatidylglycerophosphate  (cytosol)
   Genes: 47715__SBML_DOTsSBML_DOT__peg_._2731

61. isoheptadecanoyl-Phosphatidylglycerophosphate phosphohydrolase (rxn10265_c), EC 3.1.3.27
   H2O + Diisoheptadecanoylphosphatidylglycerophosphate => Phosphate + H+ + Diisoheptadecanoylphosphatidylglycerol  (cytosol)

62. isoheptadecanoyl-cardiolipin synthase (rxn10337_c)
   2 Diisoheptadecanoylphosphatidylglycerol => Glycerol + Isoheptadecanoylcardiolipin (B. subtilis)  (cytosol)

63. isotetradecanoyl-CDPdiacylglycerol:sn-glycerol-3-phosphate 3-phosphatidyltransferase (rxn10261_c), EC 2.7.8.5
   Glycerol-3-phosphate + CDP-1,2-diisotetradecanoylglycerol <=> CMP + Diisotetradecanoylphosphatidylglycerophosphate  (cytosol)
   Genes: 47715__SBML_DOTsSBML_DOT__peg_._2731

64. Phosphatidylglycerol synthase (n-C12:0) (rxn09108_c), EC 2.7.8.5
   Glycerol-3-phosphate + CDP-1,2-didodecanoylglycerol <=> CMP + Phosphatidylglycerophosphate didodecanoyl  (cytosol)
   Genes: 47715__SBML_DOTsSBML_DOT__peg_._2731

65. Phosphatidylglycerol synthase (n-C16:1) (rxn09112_c), EC 2.7.8.5
   Glycerol-3-phosphate + CDP-1,2-dihexadec-9-enoylglycerol <=> CMP + Phosphatidylglycerophosphate dihexadec-9-enoyl  (cytosol)
   Genes: 47715__SBML_DOTsSBML_DOT__peg_._2731

66. Lysophospholipase L2 (2-acylglycerophosphotidate, n-C18:0) (rxn08822_c), EC 3.1.1.5
   2 H+ + Glycerol-3-phosphate + ocdca => H2O + 2-octadecanoyl-sn-glycerol 3-phosphate  (cytosol)

67. Phospholipase A1 (phosphatidate, n-C18:0) (periplasm) (rxn09128_c), EC 3.1.1.32
   H+ + ocdca + 2-octadecanoyl-sn-glycerol 3-phosphate => H2O + 1,2-dioctadecanoyl-sn-glycerol 3-phosphate  (cytosol)

68. CDP-diacylglycerol synthetase (n-C18:0) (rxn08311_c), EC 2.7.7.41
   CTP + 1,2-dioctadecanoyl-sn-glycerol 3-phosphate <=> PPi + H+ + CDP-1,2-dioctadecanoylglycerol  (cytosol)
   Genes: 47715__SBML_DOTsSBML_DOT__peg_._2284

69. diacylglycerol kinase (n-C18:0) (rxn08299_c), EC 2.7.1.107
   ATP + 1,2-Diacyl-sn-glycerol dioctadecanoyl <=> ADP + 1,2-dioctadecanoyl-sn-glycerol 3-phosphate  (cytosol)
   Genes: 47715__SBML_DOTsSBML_DOT__peg_._1988

70. isoheptadecanoyl-glycerol-3-phosphate O-acyltransferase (rxn10205_c), EC 2.3.1.15
   Glycerol-3-phosphate + fa11coa => CoA + 1-isoheptadecanoyl-sn-glycerol 3-phosphate  (cytosol)

71. isoheptadecanoyl-1-acylglycerol-3-phosphate O-acyltransferase (rxn10214_c), EC 2.3.1.51
   fa11coa + 1-isoheptadecanoyl-sn-glycerol 3-phosphate => CoA + H+ + 1,2-diisoheptadecanoyl-sn-glycerol 3-phosphate  (cytosol)

72. isoheptadecanoyl-Diacylglycerol kinase (rxn10253_c), EC 2.7.1.107
   ATP + 1,2-Diisoheptadecanoyl-sn-glycerol <=> ADP + 1,2-diisoheptadecanoyl-sn-glycerol 3-phosphate  (cytosol)
   Genes: 47715__SBML_DOTsSBML_DOT__peg_._1988

73. isoheptadecanoyl-phosphatidate cytidylyltransferase (rxn10220_c), EC 2.7.7.41
   CTP + 1,2-diisoheptadecanoyl-sn-glycerol 3-phosphate <=> PPi + H+ + CDP-1,2-diisoheptadecanoylglycerol  (cytosol)
   Genes: 47715__SBML_DOTsSBML_DOT__peg_._2284

74. isoheptadecanoyl-CDPdiacylglycerol-serine O-phosphatidyltransferase (rxn10226_c), EC 2.7.8.8
   L-Serine + CDP-1,2-diisoheptadecanoylglycerol => CMP + 2 H+ + Diisoheptadecanoylphosphatidylserine  (cytosol)

75. isoheptadecanoyl-phosphatidylserine decarboxylase (rxn10232_c), EC 4.1.1.65
   2 H+ + Diisoheptadecanoylphosphatidylserine => CO2 + Diisoheptadecanoylphosphatidylethanolamine  (cytosol)

76. anteisoheptadecanoyl-glycerol-3-phosphate O-acyltransferase (rxn10206_c), EC 2.3.1.15
   Glycerol-3-phosphate + fa12coa => CoA + 1-anteisoheptadecanoyl-sn-glycerol 3-phosphate  (cytosol)

77. anteisoheptadecanoyl-CDPdiacylglycerol-serine O-phosphatidyltransferase (rxn10227_c), EC 2.7.8.8
   L-Serine + CDP-1,2-dianteisoheptadecanoylglycerol => CMP + 2 H+ + Dianteisoheptadecanoylphosphatidylserine  (cytosol)

78. anteisoheptadecanoyl-phosphatidylserine decarboxylase (rxn10233_c), EC 4.1.1.65
   2 H+ + Dianteisoheptadecanoylphosphatidylserine => CO2 + Dianteisoheptadecanoylphosphatidylethanolamine  (cytosol)

79. 12-methyl-tetra-decanoyl-ACP:[acyl-carrier-protein] transferase (rxn05451_c), EC 2.3.1.0
   CoA + 2 H+ + 12-methyl-tetra-decanoyl-ACP <=> fa4coa + ACP  (cytosol)
   Genes: 47715__SBML_DOTsSBML_DOT__peg_._2083

80. 12-methyl-tridecanoyl-ACP:[acyl-carrier-protein] transferase (rxn05455_c), EC 2.3.1.0
   CoA + 2 H+ + 12-methyl-tridecanoyl-ACP <=> fa1coa + ACP  (cytosol)
   Genes: 47715__SBML_DOTsSBML_DOT__peg_._2083

81. 15-methyl-hexa-decanoyl-ACP:[acyl-carrier-protein] transferase (rxn05454_c), EC 2.3.1.0
   CoA + 2 H+ + 15-methyl-hexa-decanoyl-ACP <=> fa11coa + ACP  (cytosol)
   Genes: 47715__SBML_DOTsSBML_DOT__peg_._2083

82. 3-methylbutanoyl-CoA:[acyl-carrier-protein] transferase (rxn05383_c), EC 2.3.1.0
   Isovaleryl-CoA + ACP <=> CoA + H+ + isovaleryl-ACP  (cytosol)
   Genes: 47715__SBML_DOTsSBML_DOT__peg_._2083

83. 3-methylbutanoyl-ACP:malonyl-[acyl-carrier-protein] C-acyltransferase (decarboxylating) (rxn05384_c), EC 2.3.1.0
   Malonyl-acyl-carrierprotein- + isovaleryl-ACP => CO2 + ACP + 5-methyl-3-oxo-hexanoyl-ACP  (cytosol)
   Genes: 47715__SBML_DOTsSBML_DOT__peg_._2081 and 47715__SBML_DOTsSBML_DOT__peg_._2086

84. 5-methyl-3-oxo-hexanoyl-ACP:NADP+ oxidoreductase (rxn05385_c), EC 1.1.1.0
   NADPH + H+ + 5-methyl-3-oxo-hexanoyl-ACP => NADP + 5-methyl-3-hydroxy-hexanoyl-ACP  (cytosol)

85. 5-methyl-3-hydroxy-hexanoyl-ACP hydro-lyase (rxn05386_c), EC 4.2.1.0
   5-methyl-3-hydroxy-hexanoyl-ACP => H2O + 5-methyl-trans-hex-2-enoyl-ACP  (cytosol)

86. 5-methyl-trans-hex-2-enoyl-ACP:NADP+ oxidoreductase (A-specific) (rxn05387_c), EC 1.3.1.0
   NADPH + H+ + 5-methyl-trans-hex-2-enoyl-ACP => NADP + 5-methyl-hexanoyl-ACP  (cytosol)

87. 5-methyl-hexanoyl-ACP:malonyl-[acyl-carrier-protein] C-acyltransferase (decarboxylating) (rxn05388_c), EC 2.3.1.0
   Malonyl-acyl-carrierprotein- + 5-methyl-hexanoyl-ACP => CO2 + ACP + 7-methyl-3-oxo-octanoyl-ACP  (cytosol)
   Genes: 47715__SBML_DOTsSBML_DOT__peg_._2081 and 47715__SBML_DOTsSBML_DOT__peg_._2086

88. 7-methyl-3-oxo-octanoyl-ACP:NADP+ oxidoreductase (rxn05389_c), EC 1.1.1.0
   NADPH + H+ + 7-methyl-3-oxo-octanoyl-ACP => NADP + 7-methyl-3-hydroxy-octanoyl-ACP  (cytosol)

89. 7-methyl-3-hydroxy-octanoyl-ACP hydro-lyase (rxn05390_c), EC 4.2.1.0
   7-methyl-3-hydroxy-octanoyl-ACP => H2O + 7-methyl-trans-oct-2-enoyl-ACP  (cytosol)

90. 7-methyl-trans-oct-2-enoyl-ACP:NADP+ oxidoreductase (A-specific) (rxn05391_c), EC 1.3.1.0
   NADPH + H+ + 7-methyl-trans-oct-2-enoyl-ACP => NADP + 7-methyl-octanoyl-ACP  (cytosol)

91. 7-methyl-octanoyl-ACP:malonyl-[acyl-carrier-protein] C-acyltransferase (decarboxylating) (rxn05392_c), EC 2.3.1.0
   Malonyl-acyl-carrierprotein- + 7-methyl-octanoyl-ACP => CO2 + ACP + 9-methyl-3-oxo-decanoyl-ACP  (cytosol)
   Genes: 47715__SBML_DOTsSBML_DOT__peg_._2081 and 47715__SBML_DOTsSBML_DOT__peg_._2086

92. 9-methyl-3-oxo-decanoyl-ACP:NADP+ oxidoreductase (rxn05393_c), EC 1.1.1.0
   NADPH + H+ + 9-methyl-3-oxo-decanoyl-ACP => NADP + 9-methyl-3-hydroxy-decanoyl-ACP  (cytosol)

93. 9-methyl-3-hydroxy-decanoyl-ACP hydro-lyase (rxn05394_c), EC 4.2.1.0
   9-methyl-3-hydroxy-decanoyl-ACP => H2O + 9-methyl-trans-dec-2-enoyl-ACP  (cytosol)

94. 9-methyl-trans-dec-2-enoyl-ACP:NADP+ oxidoreductase (A-specific) (rxn05395_c), EC 1.3.1.0
   NADPH + H+ + 9-methyl-trans-dec-2-enoyl-ACP => NADP + 9-methyl-decanoyl-ACP  (cytosol)

95. 9-methyl-decanoyl-ACP:malonyl-[acyl-carrier-protein] C-acyltransferase (decarboxylating) (rxn05396_c), EC 2.3.1.0
   Malonyl-acyl-carrierprotein- + 9-methyl-decanoyl-ACP => CO2 + ACP + 11-methyl-3-oxo-dodecanoyl-ACP  (cytosol)
   Genes: 47715__SBML_DOTsSBML_DOT__peg_._2081 and 47715__SBML_DOTsSBML_DOT__peg_._2086

96. 11-methyl-3-oxo-dodecanoyl-ACP:NADP+ oxidoreductase (rxn05397_c), EC 1.1.1.0
   NADPH + H+ + 11-methyl-3-oxo-dodecanoyl-ACP => NADP + 11-methyl-3-hydroxy-dodecanoyl-ACP  (cytosol)

97. 11-methyl-3-hydroxy-dodecanoyl-ACP hydro-lyase (rxn05398_c), EC 4.2.1.0
   11-methyl-3-hydroxy-dodecanoyl-ACP => H2O + 11-methyl-trans-dodec-2-enoyl-ACP  (cytosol)

98. 11-methyl-trans-dodec-2-enoyl-ACP:NADP+ oxidoreductase (A-specific) (rxn05399_c), EC 1.3.1.0
   NADPH + H+ + 11-methyl-trans-dodec-2-enoyl-ACP => NADP + 11-methyl-dodecanoyl-ACP  (cytosol)